278197.12 (emmamglass/ProbioticsAndWomensHealth), a genome-scale metabolic model of Pediococcus pentosaceus ATCC 25745: subsystems with one or two reactions
The model file names no subsystems; reactions are grouped by the subsystem or pathway that their identifiers have in BiGG, VMH, KEGG or MetaCyc, so a group may be only a fragment of its pathway.
Identifiers like ppe:PEPE_0868 are KEGG genes, often of other species, which seem to stand in for this genome's matching genes.

Synthesis and degradation of ketone bodies
- Acetyl-CoA + Acetoacetyl-CoA + H2O → CoA + HMG-CoA + H+ in the cytosol. Hydroxymethylglutaryl Coa Synthase, Mitochondrial (EC 2.3.3.10, 4.1.3.5), encoded by ppe:PEPE_0868.

enterobacterial common antigen biosynthesis
- Undecaprenylphosphate + UDP-N-acetylglucosamine ⇌ UMP + Undecaprenyl diphospho N-acetyl-glucosamine in the cytosol. Udp-N-Acetyl-D-Glucosamine:Undecaprenyl-Phosphate N-Acetyl-D-Glucosamine Phosphotransferase (EC 2.7.8.33), encoded by ppe:PEPE_0423.

pyruvate fermentation to acetate and lactate I
- NAD + CoA + Pyruvate ⇌ NADH + CO2 + Acetyl-CoA in the cytosol. Pyruvate Dehydrogenase (EC 1.2.1.-, 1.2.1.M10, 1.2.4.1), encoded by ppe:PEPE_1772 or ppe:PEPE_1770 or ppe:PEPE_1773 or ppe:PEPE_1771.

molybdenum cofactor biosynthesis
- Molybdate + 5'-O-{[({[(5aR,8R,9aR)-2-amino-4-oxo-6-sulfanyl-7-sulfido-3,5,5a,8,9a,10-hexahydro-4H-pyrano[3,2-g]pteridin-8-yl]methoxy}phosphinato)oxy]phosphinato}adenosine + H+ ⇌ Mo-molybdopterin + H2O + AMP in the cytosol. Adenylyl-Molybdopterin:Molybdate Molybdate Transferase (Amp-Forming) (EC 2.10.1.1), encoded by iva:Isova_2221 or aai:AARI_04680.

ribose phosphorylation
- Ribose ⇌ beta-D-Ribofuranose in the cytosol. D-Ribose Pyranase (EC 5.-.-.-, 5.4.99.-, 5.4.99.62), encoded by ppe:PEPE_1698.

Lipoic acid metabolism
- (R)-Lipoic acid + ATP → PPi + Lipoyl-AMP in the cytosol. ATP:lipoate adenylyltransferase (EC 2.7.7.63), encoded by ppe:PEPE_1774.
- Lipoyl-AMP + Apoprotein ⇌ Protein N6-(lipoyl)lysine + AMP + 2 H+ in the cytosol. rxn07585 (EC 2.7.7.63), encoded by ppe:PEPE_1774.

Taurine and hypotaurine metabolism
- Phosphate + Acetyl-CoA ⇌ Acetylphosphate + CoA in the cytosol. Acetyl-Coa:Phosphate Acetyltransferase (EC 2.3.1.8), encoded by ppe:PEPE_0337.
- ATP + Acetate ⇌ ADP + Acetylphosphate in the cytosol. Acetate Kinase (Ec:2.7.2.1) (EC 2.7.2.15), encoded by ppe:PEPE_0336 or ppe:PEPE_1822 or achr:C2U31_11105.

Fluorobenzoate degradation
- 5-Fluoromuconolactone + H2O ⇌ F- + 2 H+ + Maleylacetate in the cytosol. 5-fluoromuconolactone lactonohydrolase (EC 3.1.1.45), encoded by llu:AKJ09_01258.
- 4-Fluoromuconolactone + H2O ⇌ 2 H+ + F- + Maleylacetate in the cytosol. 4-fluoromuconolactone lactonohydrolase (EC 3.1.1.45), encoded by llu:AKJ09_01258.

glycerol degradation V
- Glycerone + Phosphoenolpyruvate → Pyruvate + Glycerone-phosphate in the cytosol. Phosphoenolpyruvate:glycerone phosphotransferase (EC 2.7.1.121), encoded by acta:C1701_17790 or ppe:PEPE_1662 or ppe:PEPE_1661 or ppe:PEPE_1660.

Biosynthesis of unsaturated fatty acids
- 3-Oxostearoyl-CoA + NADPH + H+ ⇌ 3-Hydroxystearoyl-CoA + NADP in the cytosol. rxn07573 (EC 1.1.1.-), encoded by ppe:PEPE_0858 or ppe:PEPE_0026 or ppe:PEPE_1280 or phc:BBI08_16515 or ppe:PEPE_0903.

Sulfur metabolism
- H2O + 3-phosphoadenylylsulfate → Phosphate + APS in the cytosol. 3'-Phospho-5'-Adenylyl Sulfate 3'-Phosphohydrolase (EC 3.1.3.7), encoded by ppe:PEPE_1265 or aae:aq_1630.
- Alkanesulfonate + O2 + FMNH2 ⇌ H2O + FMN + Sulfite + RCHO in the cytosol. alkanesulfonate, reduced-FMN:oxygen oxidoreductase (EC 1.14.14.5), encoded by pam:PANA_1376.

lactose degradation II
- 3-Ketolactose + H2O ⇌ beta-D-Glucose + 3-Keto-beta-D-galactose in the cytosol. 3-Ketolactose Hydrolase (EC 3.2.1.23), encoded by ppe:PEPE_0204 or ppe:PEPE_0205 or lrs:PX52LOC_03356.

Styrene degradation
- Acrylamide + H2O → Acrylate + NH3 in the cytosol. Acrylamidase (EC 3.5.1.4), encoded by lagg:B0E33_10030.

Tryptophan metabolism
- Indole-3-acetamide + H2O → Indoleacetate + NH3 in the cytosol. Indole Acetamide Hydrolase (EC 3.5.1.4), encoded by lagg:B0E33_10030.

Metabolism of xenobiotics by cytochrome P450
- Chloral hydrate + NADH + H+ ⇌ Trichloroethanol + H2O + NAD in the cytosol. Trichloroethanol:NAD+ oxidoreductase (EC 1.1.1.1), encoded by thl:TEH_10190 or lros:LROSL1_0248 or reh:H16_B1699 or lcb:LCABL_24040.

Chloroalkane and chloroalkene degradation
- cis-3-Chloro-2-propene-1-ol + NAD ⇌ cis-3-Chloroallyl aldehyde + NADH + H+ in the cytosol. cis-3-Chloro-2-propene-1-ol:NAD+ oxidoreductase (EC 1.1.1.1), encoded by thl:TEH_10190 or lros:LROSL1_0248 or reh:H16_B1699 or lcb:LCABL_24040.

Naphthalene degradation
- (2-Naphthyl)methanol + NAD ⇌ 2-Naphthaldehyde + NADH + H+ in the cytosol. Alcohol:Nad+ Oxidoreductase (EC 1.1.1.1), encoded by thl:TEH_10190 or lros:LROSL1_0248 or reh:H16_B1699 or lcb:LCABL_24040.
- 1-Naphthalenemethanol + NAD ⇌ 1-Naphthaldehyde + NADH + H+ in the cytosol. 1-Hydroxymethylnaphthalene:Nad+ Oxidoreductase (EC 1.1.1.1), encoded by thl:TEH_10190 or lros:LROSL1_0248 or reh:H16_B1699 or lcb:LCABL_24040.

Fatty Acid Degradation
- 1-Alcohol + NAD ⇌ RCHO + NADH + H+ in the cytosol. primary_alcohol:NAD+ oxidoreductase (EC 1.1.1.1, 1.1.1.71), encoded by thl:TEH_10190 or lros:LROSL1_0248 or reh:H16_B1699 or lcb:LCABL_24040.
- Crotonyl-CoA + H2O ⇌ (S)-3-Hydroxybutyryl-CoA in the cytosol. Probable Enoyl-Coa Hydratase/Isomerase (EC 4.2.1.-, 4.2.1.17, 4.2.1.55), encoded by dex:HWD60_13890.

Retinol metabolism
- Retinol + NAD ⇌ Retinal + NADH + H+ in the cytosol. Retinol Dehydrogenase (EC 1.1.1.1, 1.1.1.105), encoded by thl:TEH_10190 or lros:LROSL1_0248 or reh:H16_B1699 or lcb:LCABL_24040.

Aminoacyl-tRNA biosynthesis
- Glu-tRNA(Gln) + H2O + ATP + L-Glutamine ⇌ Gln-tRNA(Gln) + ADP + Phosphate + L-Glutamate + H+ in the cytosol. Glu-Trna(Gln):L-Glutamine Amido-Ligase(Adp-Forming) (EC 6.3.5.7), encoded by ppe:PEPE_1369 or aman:B6F84_11380 or ppe:PEPE_1368 or ppe:PEPE_1370.
- Asn-tRNA(Asn) + ADP + Phosphate + L-Glutamate + 2 H+ ⇌ Asp-tRNA(Asn) + H2O + ATP + L-Glutamine in the cytosol. Asp-tRNA(Asn):L-glutamine amido-ligase (ADP-forming) (EC 6.3.5.6), encoded by ppe:PEPE_1369 or ppe:PEPE_1368 or ppe:PEPE_1370.

beta-alanine biosynthesis II
- ATP + CoA + Propionate → PPi + AMP + H+ + Propionyl-CoA in the cytosol. Propionate--Coa Ligase (EC 6.2.1.1, 6.2.1.17), encoded by lok:Loa_02491.

Lipopolysaccharide biosynthesis
- UDP-2,3-bis(3-hydroxytetradecanoyl)glucosamine + Lipid X ⇌ Lipid A disaccharide + UDP in the cytosol. Udp-2,3-Bis(3-Hydroxytetradecanoyl)Glucosamine:2,3-Bis-(3-Hydroxytetradecanoyl)-Alpha-D-Glucosaminyl-1-Phosphate 2,3-Bis(3-Hydroxytetradecanoyl)-Glucosaminyltransferase (EC 2.4.1.182), encoded by bacc:BRDCF_p905.

Cyanoamino acid metabolism
- H2O + (R)-Prunasin ⇌ Mandelonitrile + ALPHA-D-GLUCOSE in the cytosol. (R)-Prunasin beta-D-glucohydrolase (EC 3.2.1.118), encoded by noa:BKM31_32915.
- (R)-Prunasin + ALPHA-D-GLUCOSE ⇌ (R)-Amygdalin + H2O in the cytosol. amygdalin beta-glucosidase (EC 3.2.1.117), encoded by noa:BKM31_32915.

N-Glycan biosynthesis
- GDP-mannose + Dolichyl phosphate + H+ ⇌ Dolichyl phosphate D-mannose + GDP in the cytosol. GDPmannose:dolichyl-phosphate O-beta-D-mannosyltransferase (EC 2.4.1.83), encoded by fnu:FN1094 or mag:amb1082.

Biosynthesis of vancomycin group antibiotics
- (S)-4-Hydroxymandelate + FMN ⇌ FMNH2 + 4-Hydroxybenzoylformate in the cytosol. rxn04482, encoded by mrm:A7982_09601.

Caprolactam degradation
- 2-Oxepanone + H2O → 6-Hydroxyhexanoate + H+ in the cytosol. epsilon-Caprolactone lactonohydrolase (EC 3.1.1.-, 3.1.1.17), encoded by lmoi:VV02_16325.

cyanate degradation
- H+ + H2CO3 ⇌ H2O + CO2 in the cytosol. Carbonic acid hydro-lyase (EC 4.2.1.1), encoded by ppe:PEPE_0657.

base-degraded thiamine salvage
- NH3 + Toxopyrimidine → (4-amino-2-methylpyrimidin-5-yl)methanaminium + H2O + H+ in the cytosol. 4-amino-5-aminomethyl-2-methylpyrimidine aminohydrolase (EC 3.5.99.2), encoded by ppe:PEPE_0561.

Biosynthesis of type II polyketide products
- Plicamycin → 4'-keto-mithramycin + 2 H+ in the cytosol. R09354, encoded by ag:CAK50787.

superpathway of cytosolic glycolysis (plants), pyruvate dehydrogenase and TCA cycle
- NAD + CoA + 2-Oxoglutarate ⇌ NADH + CO2 + Succinyl-CoA in the cytosol. 2-Oxoglutarate dehydrogenase complex (EC 1.2.1.M9, 1.2.4.2, 1.8.1.4), encoded by ppe:PEPE_1770.

Phosphonate and phosphinate metabolism
- Demethylphosphinothricin + Acetyl-CoA ⇌ N-Adpt + CoA + H+ in the cytosol. acetyl-CoA:demethylphosphinothricin N-acetyltransferase (EC 2.3.1.-, 2.3.1.183), encoded by mmw:Mmwyl1_0493.

Steroid hormone biosynthesis
- Estrone 3-sulfate + H2O → Estrone + Sulfate + H+ in the cytosol. Estrone 3-sulfate sulfohydrolase (EC 3.1.6.1, 3.1.6.2), encoded by vir:X953_15095.

trehalose degradation I (low osmolarity)
- H2O + Trehalose 6-phosphate ⇌ beta-D-Glucose + beta-D-Glucose 6-phosphate in the cytosol. R06113 (EC 3.2.1.122, 3.2.1.93), encoded by ppe:PEPE_1806.

Lysine degradation
- 5-Oxopentanoate + H2O + NAD ⇌ Glutarate + NADH + 2 H+ in the cytosol. glutarate-semialdehyde:NAD+ oxidoreductase (EC 1.2.1.20), encoded by ppe:PEPE_1821.

Butirosin and neomycin biosynthesis
- NAD + FMNH2 ⇌ NADH + FMN + H+ in the cytosol. FMNH2:NAD+ oxidoreductase (EC 1.5.1.-, 1.5.1.29, 1.5.1.39), encoded by lpw:LpgJCM5343_16810 or lje:BUE77_07795.
- NADPH + FMN + H+ ⇌ NADP + FMNH2 in the cytosol. FMN reductase (EC 1.5.1.-, 1.5.1.29, 1.5.1.38), encoded by paci:A4V11_02485.

sulfide oxidation III (persulfide dioxygenase)
- S-Sulfanylglutathione + H2O + O2 → GSH + H+ + Sulfite in the cytosol. S-sulfanylglutathione:oxygen oxidoreductase (EC 1.13.11.18), encoded by mali:EYF70_29050.

beta-Alanine metabolism
- 3-Hydroxypropanoyl-CoA ⇌ Acrylyl-CoA + H2O in the cytosol. 3-Hydroxypropionyl-CoA hydro-lyase (EC 4.2.1.116, 4.2.1.17), encoded by dex:HWD60_13890.

unsaturated, even numbered fatty acid beta-oxidation
- 3-Hydroxybutanoyl-CoA ⇌ H2O + Crotonyl-CoA in the cytosol. Atech2 (EC 4.2.1.119, 4.2.1.17, 4.2.1.55), encoded by dex:HWD60_13890.

Clavulanic acid biosynthesis
- Clavulanate-9-aldehyde + NADPH + H+ ⇌ Clavulanate + NADP in the cytosol. clavulanate:NADP+ oxidoreductase, encoded by sclf:BB341_07840.

Biosynthesis of ansamycins
- Aminofructose 6-phosphate + ribose-5-phosphate ⇌ Iminoerythrose 4-phosphate + Sedoheptulose7-phosphate in the cytosol. 1-deoxy-1-imino-D-erythrose 4-phosphate synthase (EC 2.2.1.1), encoded by apv:Apar_0129.

iron reduction and absorption
- 2 Fe2+ [extracellular] ⇌ 2 Fe2+ [cytosol]. RXN-9458.ce, no gene assigned.

archaetidylserine and archaetidylethanolamine biosynthesis
- (2S)-2,3-bis{[(3R,7R,11R)-3,7,11,15-tetramethylhexadecyl]oxy}propyl phosphate + 16 Oxidized-ferredoxins ⇌ 2,3-Bis-O-(geranylgeranyl)glycerol 1-phosphate + 16 H+ + 16 Reduced-ferredoxins in the cytosol. rxn45744_c, no gene assigned.
- 8 NAD(P)+ + (2S)-2,3-bis{[(3R,7R,11R)-3,7,11,15-tetramethylhexadecyl]oxy}propyl phosphate ⇌ 8 H+ + 2,3-Bis-O-(geranylgeranyl)glycerol 1-phosphate + 8 NADH-P-OR-NOP in the cytosol. rxn46348_c (EC 1.3.1.101), no gene assigned.

superpathway of branched chain amino acid biosynthesis
- L-Threonine ⇌ 2-Aminobut-2-enoate + H2O in the cytosol. rxn45899_c, no gene assigned.

L-lysine biosynthesis I
- Pyruvate + L-Aspartate4-semialdehyde → Dihydrodipicolinate + 2 H2O + H+ in the cytosol. L-Aspartate-4-Semialdehyde Hydro-Lyase (Adding Pyruvate And Cyclizing) (EC 4.2.1.52), no gene assigned.

4-aminophenol degradation
- H2O + H+ + p-Aminophenol ⇌ NH3 + Quinol in the cytosol. benzene-1,4-diol synthase (EC 3.5.4.-), no gene assigned.

capsaicin biosynthesis
- Isobutyryl-CoA + 3 H2O + H+ + 2 Malonyl-acyl-carrierprotein- ⇌ (E)-8-methyl-6-nonenoate + 4 O2 + CoA + 2 ACP in the cytosol. RXN-8926, no gene assigned.
- 9 NADPH + 8 H+ + Isobutyryl-CoA + 2 Malonyl-acyl-carrierprotein- ⇌ 5 H2O + 9 NADP + CoA + 2 ACP + (E)-8-methyl-6-nonenoate in the cytosol. rxn41088_c, no gene assigned.

assimilatory sulfate reduction II
- 3 H2O + H2S + 6 Oxidized-ferredoxins ⇌ 6 H+ + Sulfite + 6 Reduced-ferredoxins in the cytosol. SULFITE-REDUCTASE-FERREDOXIN-RXN (EC 1.8.7.1), no gene assigned.

poly(ribitol phosphate) wall teichoic acid biosynthesis I (B. subtilis)
- Undecaprenyl diphospho N-acetyl-glucosamine + UDP-N-acetyl-D-mannosamine ⇌ N-Acetyl-beta-D-mannosaminyl-1,4-N-acetyl-D- glucosaminyldiphosphoundecaprenol + UDP in the cytosol. Udp-N-Acetyl-D-Mannosamine:N-Acetyl-Beta-D-Glucosaminyldiphosphoundecaprenol Beta-1,4-N-Acetylmannosaminyltransferase (EC 2.4.1.187), no gene assigned.

nitrate reduction I (denitrification)
- Nitrite [extracellular] + Nitrate [extracellular] ⇌ Nitrate [cytosol] + Nitrite [cytosol]. Trans-Rxn0-239.Cp, no gene assigned.

rubber biosynthesis
- Isopentenyldiphosphate + Farnesyldiphosphate → trans,trans,cis-Geranylgeranyl diphosphate + PPi + H+ in the cytosol. Farnesyl Diphosphate:Isopentenyl Diphosphate Farnesyl Cistransferase (EC 2.5.1.-), no gene assigned.

Bisphenol degradation
- H2O + 4-Hydroxyphenylacetate ⇌ Acetate + Quinol in the cytosol. aryl-ester hydrolase (EC 3.1.1.-, 3.1.1.2), no gene assigned.

L-methionine biosynthesis IV (archaea)
- 3 H+ + H2S + L-Aspartate4-semialdehyde + 2 Reduced-ferredoxins ⇌ H2O + Homocysteine + 2 Oxidized-ferredoxins in the cytosol. rxn41427_c (EC 2.8.1.m), no gene assigned.

hydrogen production I
- NAD + 2 H2 + 2 Oxidized-ferredoxins ⇌ NADH + 3 H+ + 2 Reduced-ferredoxins in the cytosol. bifurcating [FeFe] hydrogenase (EC 1.12.1.4), no gene assigned.

nitrogen fixation II (flavodoxin)
- N2 + 6 Reduced-flavodoxins + H2O + ATP + 7 H+ ⇌ 6 Oxidized-flavodoxins + ADP + Phosphate + 2 NH3 in the cytosol. Reduced Flavodoxin:Dinitrogen Oxidoreductase (Atp-Hydrolysing) (EC 1.19.6.1), no gene assigned.

pyoverdine I biosynthesis
- 2 N5-formyl-N5-hydroxy-L-ornithine + L-2,4-Diaminobutyrate + L-Glutamate + L-Lysine + L-Arginine + 2 L-Serine + L-Tyrosine + 2 L-Threonine ⇌ ferribactin + 12 H2O in the cytosol. RXN-11126, no gene assigned.
- 11 ATP + L-Glutamate + L-Lysine + L-Arginine + 2 L-Serine + L-Tyrosine + 2 L-Threonine + L-2,4-Diaminobutyrate + 2 N5-formyl-N5-hydroxy-L-ornithine ⇌ H2O + 11 PPi + 11 AMP + 22 H+ + ferribactin in the cytosol. rxn42091_c, no gene assigned.

nitrite-dependent anaerobic methane oxidation
- 2 NO ⇌ O2 + N2 in the cytosol. R09996, no gene assigned.